Path2Models BMID000000142664: Reactions with no subsystem (part 2 of 3)
Organism: Chlamydia trachomatis F/SW5
363 reactions and 149 genes.

- a 3R-hydroxy cis Δ9-hexadecenoyl-[acp] ⇌ a trans-Δ3-cis-Δ9-hexadecenoyl-[acp] + H2O in the intracellular. MNXR20970_i (EC 4.2.1.59), no gene assigned.
- H(+) + a trans-Δ3-cis-Δ9-hexadecenoyl-[acp] + NADPH ⇌ NADP(+) + a palmitoleoyl-[acp] in the intracellular. MNXR20971_i (EC 1.3.1.10), no gene assigned.
- H2O + a palmitoleoyl-[acp] ⇌ H(+) + holo-[acyl-carrier protein] + palmitoleate in the intracellular. MNXR37888_i (EC 3.1.2.14), no gene assigned.
- a 3-oxo-cis-Δ7-tetradecenoyl-[acp] + CO(2) + holo-[acyl-carrier protein] ⇌ a cis-Δ5-dodecenoyl-[acp] + a malonyl-[acp] in the intracellular. MNXR37315_i (EC 2.3.1.41), no gene assigned.
- H(+) + a trans-Δ3-cis-Δ5-dodecenoyl-[acp] + NADPH ⇌ a cis-Δ5-dodecenoyl-[acp] + NADP(+) in the intracellular. MNXR24132_i (EC 1.3.1.10), no gene assigned.
- H(+) + a cis-delta17-3-oxo-C36:1-[acp] + NADPH ⇌ a cis-delta17-3-hydroxyC36:1-[acp] + NADP(+) in the intracellular. MNXR64086_i (EC 1.1.1.100), encoded by MetaCyc_GJU4_251_MONOMER.
- H(+) + NADPH + 3-oxo-eicosatrienoyl-CoA ⇌ NADP(+) + 3-hydroxy-eicosatrienoyl-CoA in the intracellular. MNXR62733_i (EC 1.1.1.100), encoded by MetaCyc_GJU4_251_MONOMER.
- H(+) + a cis,cis-delta11,23-3-oxo-C42:2-[acp] + NADPH ⇌ a cis,cis-delta11,23-3-hydroxyC42:2-[acp] + NADP(+) in the intracellular. MNXR64075_i (EC 1.1.1.100), encoded by MetaCyc_GJU4_251_MONOMER.
- H(+) + a cis,cis-delta5,17-3-oxo-C36:2-[acp] + NADPH ⇌ a cis,cis-delta5,17-3-hydroxyC36:2[acp] + NADP(+) in the intracellular. MNXR64058_i (EC 1.1.1.100), encoded by MetaCyc_GJU4_251_MONOMER.
- H(+) + a cis,cis-delta17,35-3-oxo-C54:2-[acp] + NADPH ⇌ a cis,cis-delta17,35-3-hydroxyC54:2-[acp] + NADP(+) in the intracellular. MNXR64025_i (EC 1.1.1.100), encoded by MetaCyc_GJU4_251_MONOMER.
- H(+) + a cis,cis-delta9,21-3-oxo-C40:2-[acp] + NADPH ⇌ a cis,cis-delta9,21-3-hydroxyC40:2-[acp] + NADP(+) in the intracellular. MNXR64037_i (EC 1.1.1.100), encoded by MetaCyc_GJU4_251_MONOMER.
- H(+) + a cis,cis-delta13,31-3-oxo-C50:2-[acp] + NADPH ⇌ a cis,cis-delta13,31-3-hydroxy C50:2-[acp] + NADP(+) in the intracellular. MNXR64011_i (EC 1.1.1.100), encoded by MetaCyc_GJU4_251_MONOMER.
- H(+) + a cis-delta7-3-oxo-C26:1-[acp] + NADPH ⇌ a cis-delta7-3-hydroxyC26:1-[acp] + NADP(+) in the intracellular. MNXR64052_i (EC 1.1.1.100), encoded by MetaCyc_GJU4_251_MONOMER.
- H(+) + a cis,cis-delta9,27-3-oxo-C46:2-[acp] + NADPH ⇌ a cis,cis-delta9,27-3-hydroxyC46:2-[acp] + NADP(+) in the intracellular. MNXR64073_i (EC 1.1.1.100), encoded by MetaCyc_GJU4_251_MONOMER.
- H(+) + a cis,cis-delta15,27-3-oxo-C46:2-[acp] + NADPH ⇌ a cis,cis-delta15,27-3-hydroxyC46:2-[acp] + NADP(+) in the intracellular. MNXR64065_i (EC 1.1.1.100), encoded by MetaCyc_GJU4_251_MONOMER.
- H(+) + a cis,cis-delta19,37-3-oxo-C56:2-[acp] + NADPH ⇌ a cis,cis-delta19,37-3-hydroxy-C56:2-[acp] + NADP(+) in the intracellular. MNXR64059_i (EC 1.1.1.100), encoded by MetaCyc_GJU4_251_MONOMER.
- H(+) + a cis-delta15-3-oxo-C34:1-[acp] + NADPH ⇌ a cis-delta15-3-hydroxyC34:1-[acp] + NADP(+) in the intracellular. MNXR64051_i (EC 1.1.1.100), encoded by MetaCyc_GJU4_251_MONOMER.
- H(+) + a cis-delta13-3-oxo-C32:1-[acp] + NADPH ⇌ a cis-delta13-3-hydroxyC32:1-[acp] + NADP(+) in the intracellular. MNXR64039_i (EC 1.1.1.100), encoded by MetaCyc_GJU4_251_MONOMER.
- H(+) + a 3-oxo-petroslinoyl-[acp] + NADPH ⇌ a (R)-3-hydroxypetroselinoyl-[acp] + NADP(+) in the intracellular. MNXR23888_i (EC 1.1.1.100), encoded by MetaCyc_GJU4_251_MONOMER.
- a petrosel-2-enoyl-[acp] + H2O ⇌ a (R)-3-hydroxypetroselinoyl-[acp] in the intracellular. MNXR23889_i (EC 4.2.1.-), no gene assigned.
- H(+) + a 3-oxo-glutaryl-[acp] methyl ester + NADPH ⇌ a 3R-hydroxyglutaryl-[acp] methyl ester + NADP(+) in the intracellular. MNXR21506_i (EC 1.1.1.100), no gene assigned.
- a 3R-hydroxyglutaryl-[acp] methyl ester ⇌ an enoylglutaryl-[acp] methyl ester + H2O in the intracellular. MNXR21507_i (EC 4.2.1.59), no gene assigned.
- H(+) + NADPH + a 3-oxo-palmitoyl-[acp] ⇌ an (R)-3-hydroxypalmitoyl-[acp] + NADP(+) in the intracellular. MNXR23882_i (EC 1.1.1.100), encoded by MetaCyc_GJU4_251_MONOMER or MetaCyc_GJU4_863_MONOMER.
- H2O + a trans hexadecenoyl-[acp] ⇌ an (R)-3-hydroxypalmitoyl-[acp] in the intracellular. MNXR20008_i (EC 4.2.1.59), encoded by MetaCyc_GJU4_863_MONOMER.
- H(+) + NADPH + a trans hex-2-enoyl-[acp] ⇌ NADP(+) + a hexanoyl-[acp] in the intracellular. MNXR23866_i (EC 1.3.1.39), encoded by MetaCyc_GJU4_863_MONOMER.
- H(+) + a hexanoyl-[acp] + malonyl-CoA ⇌ CoA + CO(2) + a 3-oxo-octanoyl-[acp] in the intracellular. MNXR63793_i (EC 2.3.1.41), encoded by MetaCyc_GJU4_863_MONOMER.
- H(+) + NADPH + a 3-oxo-octanoyl-[acp] ⇌ a (R)-3-hydroxyoctanoyl-[acp] + NADP(+) in the intracellular. MNXR23868_i (EC 1.1.1.100), encoded by MetaCyc_GJU4_251_MONOMER or MetaCyc_GJU4_863_MONOMER.
- H2O + a trans oct-2-enoyl-[acp] ⇌ a (R)-3-hydroxyoctanoyl-[acp] in the intracellular. MNXR20007_i (EC 4.2.1.59), encoded by MetaCyc_GJU4_863_MONOMER.
- H(+) + NADPH + a trans dodec-2-enoyl-[acp] ⇌ NADP(+) + a dodecanoyl-[acp] in the intracellular. MNXR23876_i (EC 1.3.1.39), no gene assigned.
- H(+) + a dodecanoyl-[acp] + malonyl-CoA ⇌ CoA + CO(2) + a 3-oxo-myristoyl-[acp] in the intracellular. MNXR63796_i (EC 2.3.1.41), encoded by MetaCyc_GJU4_863_MONOMER.
- H(+) + a butyryl-[acp] + malonyl-CoA ⇌ CoA + CO(2) + a 3-oxo-hexanoyl-[acp] in the intracellular. MNXR63792_i (EC 2.3.1.41), encoded by MetaCyc_GJU4_863_MONOMER.
- H(+) + NADPH + a 3-oxo-hexanoyl-[acp] ⇌ an (R)-3-hydroxyhexanoyl-[acp] + NADP(+) in the intracellular. MNXR23864_i (EC 1.1.1.100), encoded by MetaCyc_GJU4_251_MONOMER or MetaCyc_GJU4_863_MONOMER.
- H2O + a trans hex-2-enoyl-[acp] ⇌ an (R)-3-hydroxyhexanoyl-[acp] in the intracellular. MNXR23865_i (EC 4.2.1.59), no gene assigned.
- H(+) + NADPH + a 3-oxo-docosapentaenoyl [acp] ⇌ NADP(+) + 3R-hydroxy-docosapentaenoyl [acp] in the intracellular. MNXR62742_i (EC 1.1.1.100), encoded by MetaCyc_GJU4_251_MONOMER or MetaCyc_GJU4_863_MONOMER.
- H(+) + NADPH + a trans hexadecenoyl-[acp] ⇌ a palmitoyl-[acp] + NADP(+) in the intracellular. MNXR23883_i (EC 1.3.1.39), no gene assigned.
- a palmitoyl-[acp] + a malonyl-[acp] ⇌ a 3-oxo-stearoyl-[acp] + CO(2) + holo-[acyl-carrier protein] in the intracellular. RXN3O-1803, no gene assigned.
- a 3-oxo-cis-vaccenoyl-[acp] + CO(2) + holo-[acyl-carrier protein] ⇌ a palmitoleoyl-[acp] + a malonyl-[acp] in the intracellular. MNXR36778_i (EC 2.3.1.179), no gene assigned.
- CoA + CO(2) + a 3-oxo-behenoyl-[acp] ⇌ icosanoyl-CoA(4-) + a malonyl-[acp] in the intracellular. MNXR24531_i (EC 2.3.1.41), encoded by MetaCyc_GJU4_253_MONOMER or MetaCyc_GJU4_819_MONOMER.
- CO(2) + a 3-oxo-palmitoyl-[acp] + holo-[acyl-carrier protein] ⇌ a myristoyl-[acp] + a malonyl-[acp] in the intracellular. MNXR37885_i (EC 2.3.1.41), no gene assigned.
- H(+) + NADPH + a trans tetradec-2-enoyl-[acp] ⇌ NADP(+) + a myristoyl-[acp] in the intracellular. MNXR23880_i (EC 1.3.1.39), no gene assigned.
- H(+) + a myristoyl-[acp] + malonyl-CoA ⇌ CoA + CO(2) + a 3-oxo-palmitoyl-[acp] in the intracellular. MNXR63797_i (EC 2.3.1.41), encoded by MetaCyc_GJU4_863_MONOMER.
- H(+) + an octanoyl-[acp] + malonyl-CoA ⇌ CoA + CO(2) + a 3-oxo-decanoyl-[acp] in the intracellular. MNXR63794_i (EC 2.3.1.41), encoded by MetaCyc_GJU4_863_MONOMER.
- H(+) + NADPH + a 3-oxo-decanoyl-[acp] ⇌ NADP(+) + an (R)-3-hydroxydecanoyl-[acp] in the intracellular. MNXR23871_i (EC 1.1.1.100), encoded by MetaCyc_GJU4_251_MONOMER or MetaCyc_GJU4_863_MONOMER.
- H2O + a trans-Δ2-decenoyl-[acp] ⇌ an (R)-3-hydroxydecanoyl-[acp] in the intracellular. MNXR20342_i (EC 4.2.1.59), encoded by MetaCyc_GJU4_863_MONOMER.
- H(+) + NADPH + an acetoacetyl-[acp] ⇌ NADP(+) + a (R)-3-hydroxybutanoyl-[acp] in the intracellular. MNXR23861_i (EC 1.1.1.100), encoded by MetaCyc_GJU4_251_MONOMER or MetaCyc_GJU4_863_MONOMER.
- H2O + a crotonyl-[acp] ⇌ a (R)-3-hydroxybutanoyl-[acp] in the intracellular. MNXR20006_i (EC 4.2.1.59), no gene assigned.
- H(+) + NADPH + a crotonyl-[acp] ⇌ NADP(+) + a butyryl-[acp] in the intracellular. MNXR23862_i (EC 1.3.1.39), encoded by MetaCyc_GJU4_863_MONOMER.
- CO(2) + a 3-oxo-hexanoyl-[acp] + holo-[acyl-carrier protein] ⇌ a butyryl-[acp] + a malonyl-[acp] in the intracellular. MNXR37880_i (EC 2.3.1.41), no gene assigned.
- H(+) + NADH(2-) + a crotonyl-[acp] ⇌ a butyryl-[acp] + NAD(+) in the intracellular. MNXR23948_i (EC 1.3.1.9), no gene assigned.
- H(+) + NADH(2-) + lipoamide ⇌ (R)-dihydrolipoamide + NAD(+) in the intracellular. Dihydrolipoamide:NAD+ oxidoreductase (EC 1.8.1.4), encoded by MetaCyc_GJU4_588_MONOMER.
- H(+) + NADH(2-) + a trans-2-enoyl-[acyl-carrier protein] ⇌ a 2,3,4-saturated fatty acyl-[acp] + NAD(+) in the intracellular. MNXR20330_i (EC 1.3.1.9), no gene assigned.
- H(+) + NADH(2-) + a trans hexadecenoyl-[acp] ⇌ a palmitoyl-[acp] + NAD(+) in the intracellular. MNXR23954_i (EC 1.3.1.9), no gene assigned.
- H2O + a palmitoyl-[acp] ⇌ H(+) + palmitate + holo-[acyl-carrier protein] in the intracellular. MNXR37887_i (EC 3.1.2.14), no gene assigned.
- an octanoyl-[acp] + lipoylprotein ⇌ a [lipoyl-carrier protein] N6-octanoyl-L-lysine + holo-[acyl-carrier protein] in the intracellular. MNXR63989_i (EC 2.3.1.181), no gene assigned.
- ATP + octanoate + lipoylprotein ⇌ diphosphate(3-) + AMP + a [lipoyl-carrier protein] N6-octanoyl-L-lysine in the intracellular. MNXR63877_i, no gene assigned.
- 2 5'-deoxyadenosine + 2 L-methionine zwitterion + a [lipoyl-carrier protein] N6-lipoyl-L-lysine ⇌ 2 S-adenosyl-L-methionine + a [lipoyl-carrier protein] N6-octanoyl-L-lysine + 2 hydrogen sulfide in the intracellular. MNXR63990_i (EC 2.8.1.8), encoded by MetaCyc_GJU4_589_MONOMER.
- S-adenosyl-L-homocysteine + N7-methylguanine46 in tRNA ⇌ guanine46 in tRNA + S-adenosyl-L-methionine in the intracellular. MNXR24845_i (EC 2.1.1.33), encoded by MetaCyc_GJU4_882_MONOMER.
- H(+) + S-adenosyl-L-homocysteine + N1-methylguanine9 in tRNA ⇌ guanine9 in tRNA + S-adenosyl-L-methionine in the intracellular. MNXR57541_i (EC 2.1.1.221), encoded by MetaCyc_GJU4_28_MONOMER.
- H(+) + S-adenosyl-L-homocysteine + N1-methylguanine37 in tRNA ⇌ guanine37 in tRNA + S-adenosyl-L-methionine in the intracellular. MNXR57540_i (EC 2.1.1.228), encoded by MetaCyc_GJU4_28_MONOMER.
- H(+) + S-adenosyl-L-homocysteine + ubiquinol-8 ⇌ S-adenosyl-L-methionine + 3-demethylubiquinol-8 in the intracellular. MNXR1632_i (EC 2.1.1.64), no gene assigned.
- H(+) + a 1,2-diacylglycerol-3-phosphate + CTP(3-) ⇌ diphosphate(3-) + a CDP-2,3,4-saturated-diacylglycerol in the intracellular. MNXR63932_i (EC 2.7.7.41), encoded by MetaCyc_GJU4_478_MONOMER.
- 2 H(+) + diphosphate(3-) + AMP + a [tRNAIle2]-2-lysidine34 ⇌ a [tRNAIle2]-cytidine34 + ATP + L-lysinium(1+) in the intracellular. MNXR63196_i (EC 6.3.4.19), encoded by MetaCyc_GJU4_895_MONOMER.
- 4-hydroxybenzoate + all-trans-Heptaprenyl diphosphate ⇌ diphosphate(3-) + 3-heptaprenyl-4-hydroxybenzoate in the intracellular. MNXR63715_i (EC 2.5.1.39), encoded by MetaCyc_GJU4_230_MONOMER.
- H(+) + diphosphate(3-) + 3-decaprenyl-4-hydroxybenzoate ⇌ 4-hydroxybenzoate + all-trans-decaprenyl diphosphate in the intracellular. MNXR56197_i (EC 2.5.1.39), encoded by MetaCyc_GJU4_230_MONOMER.
- 4-hydroxybenzoate + a polyisoprenyl diphosphate ⇌ diphosphate(3-) + a 4-hydroxy-3-polyprenylbenzoate in the intracellular. MNXR21421_i (EC 2.5.1.39), encoded by MetaCyc_GJU4_230_MONOMER.
- H(+) + 2 phosphate ⇌ diphosphate(3-) + H2O in the intracellular. diphosphate phosphohydrolase (EC 3.6.1.1), encoded by MetaCyc_GJU4_821_MONOMER.
- Dimethylallyl diphosphate + polynucleotide ⇌ diphosphate(3-) + a tRNA containing N6-dimethylallyladenosine in the intracellular. MNXR63935_i (EC 2.5.1.75), encoded by MetaCyc_GJU4_815_MONOMER.
- ATP + messenger RNA ⇌ diphosphate(3-) + messenger RNA in the intracellular. MNXR62071_i (EC 2.7.7.19), encoded by MetaCyc_GJU4_432_MONOMER or MetaCyc_GJU4_744_MONOMER.
- 2'-deoxyribonucleoside triphosphate + DNA ⇌ diphosphate(3-) + DNA in the intracellular. Deoxynucleoside triphosphate:DNA deoxynucleotidyltransferase (EC 2.7.7.31, 2.7.7.49, 2.7.7.7), encoded by MetaCyc_GJU4_79_MONOMER or MetaCyc_GJU4_275_MONOMER or MetaCyc_GJU4_523_MONOMER or MetaCyc_GJU4_567_MONOMER or MetaCyc_GJU4_576_MONOMER.
- H2O + a RNA-DNA hybrid ⇌ DNA + a nucleoside monophosphate in the intracellular. MNXR61655_i (EC 3.1.26.4), encoded by MetaCyc_GJU4_30_MONOMER.
- a tRNA precursor with a 5' extension and a long 3' trailer ⇌ a tRNA precursor with a 5' extension + a nucleoside monophosphate in the intracellular. MNXR37944_i (EC 3.1.13.1), encoded by MetaCyc_GJU4_419_MONOMER.
- ribonucleoside diphosphate + a tRNA precursor with a 5' extension ⇌ a tRNA precursor with a 5' extension and a short 3' extension + phosphate in the intracellular. MNXR37999_i (EC 2.7.7.56), encoded by MetaCyc_GJU4_897_MONOMER.
- a tRNA precursor with a 5' extension and a long 3' trailer ⇌ a tRNA precursor with a 5' extension and a short 3' extension + a nucleoside monophosphate in the intracellular. MNXR37998_i (EC 3.1.13.1), encoded by MetaCyc_GJU4_366_MONOMER or MetaCyc_GJU4_419_MONOMER.
- a tRNA precursor with a 5' extension and a short 3' extension ⇌ a tRNA precursor with a 5' extension + a nucleoside monophosphate in the intracellular. MNXR38001_i (EC 3.1.13.5), no gene assigned.
- a tRNA precursor with a 5' extension ⇌ a single-stranded RNA + an uncharged tRNA in the intracellular. MNXR24308_i (EC 3.1.26.5), encoded by MetaCyc_GJU4_366_MONOMER.
- RNase III mRNA processing substrate ⇌ RNase III processing product mRNA + 2 a single-stranded RNA in the intracellular. MNXR19663_i (EC 3.1.26.3), encoded by MetaCyc_GJU4_311_MONOMER or MetaCyc_GJU4_366_MONOMER.
- RNase E mRNA processing substrate ⇌ RNase E processing product mRNA + a single-stranded RNA in the intracellular. MNXR24321_i (EC 3.1.26.12), encoded by MetaCyc_GJU4_366_MONOMER or MetaCyc_GJU4_859_MONOMER.
- RNase E degradation substrate mRNA ⇌ a single-stranded RNA in the intracellular. MNXR19661_i (EC 3.1.26.12), encoded by MetaCyc_GJU4_366_MONOMER or MetaCyc_GJU4_859_MONOMER.
- 5S rRNA + 2 a single-stranded RNA ⇌ 9S rRNA in the intracellular. MNXR24322_i (EC 3.1.26.12), encoded by MetaCyc_GJU4_366_MONOMER or MetaCyc_GJU4_859_MONOMER.
- RNase G degradation substrate mRNA ⇌ 2 a single-stranded RNA in the intracellular. MNXR24323_i (EC 3.1.26.12), encoded by MetaCyc_GJU4_366_MONOMER or MetaCyc_GJU4_859_MONOMER.
- a tRNA precursor with a 5' extension and a short 3' extension ⇌ a single-stranded RNA + a tRNA precursor with a short 3' extension in the intracellular. MNXR19665_i (EC 3.1.26.5), encoded by MetaCyc_GJU4_366_MONOMER or MetaCyc_GJU4_833_MONOMER or MetaCyc_GJU4_834_MONOMER.
- a tRNA precursor with a short 3' extension ⇌ an uncharged tRNA + a nucleoside monophosphate in the intracellular. MNXR38002_i (EC 3.1.13.5), no gene assigned.
- ribonucleoside diphosphate + an uncharged tRNA ⇌ a tRNA precursor with a short 3' extension + phosphate in the intracellular. MNXR38000_i (EC 2.7.7.56), encoded by MetaCyc_GJU4_897_MONOMER.
- a nucleoside monophosphate ⇌ mutated tRNA in the intracellular. MNXR38004_i (EC 3.1.13.1), encoded by MetaCyc_GJU4_419_MONOMER.
- a nucleoside monophosphate ⇌ RNase II degradation substrate mRNA in the intracellular. MNXR36848_i (EC 3.1.13.1), encoded by MetaCyc_GJU4_366_MONOMER or MetaCyc_GJU4_419_MONOMER.
- H2O + single-stranded DNA ⇌ a single-stranded oligodeoxyribonucleotide + a nucleoside monophosphate in the intracellular. MNXR61637_i (EC 3.1.11.6), encoded by MetaCyc_GJU4_347_MONOMER or MetaCyc_GJU4_348_MONOMER.
- H2O + a nucleoside monophosphate ⇌ ribonucleoside + phosphate in the intracellular. 5'-ribonucleotide phosphohydrolase (EC 3.1.3.31, 3.1.3.5), encoded by MetaCyc_GJU4_229_MONOMER.
- a polycistronic tRNA precursor ⇌ a tRNA precursor with a 5' extension and a short 3' extension + a polycistronic tRNA precursor in the intracellular. MNXR24313_i (EC 3.1.26.12), encoded by MetaCyc_GJU4_366_MONOMER or MetaCyc_GJU4_859_MONOMER.
- a polycistronic tRNA precursor ⇌ a polycistronic tRNA precursor + a tRNA precursor with a 5' extension and a long 3' trailer in the intracellular. MNXR24306_i (EC 3.1.26.12), encoded by MetaCyc_GJU4_366_MONOMER or MetaCyc_GJU4_859_MONOMER.
- diphosphate(3-) + RNA ⇌ RNA + ribonucleoside triphosphate in the intracellular. MNXR14612_i (EC 2.7.7.48, 2.7.7.6), encoded by MetaCyc_GJU4_329_MONOMER or MetaCyc_GJU4_538_MONOMER.
- RNA + H2O ⇌ a 3' phosphooligonucleotide + nucleoside 3'-phosphate in the intracellular. MNXR61660_i (EC 3.1.27.1, 3.1.27.5), encoded by MetaCyc_GJU4_366_MONOMER.
- RNA + ribonucleoside diphosphate ⇌ RNA + phosphate in the intracellular. MNXR17217_i (EC 2.7.7.56, 2.7.7.8), encoded by MetaCyc_GJU4_897_MONOMER.
- H(+) + ATP + ribonucleoside diphosphate ⇌ ribonucleoside triphosphate + ADP in the intracellular. ATP:nucleoside-diphosphate phosphotransferase (EC 2.7.4.6), encoded by MetaCyc_GJU4_531_MONOMER.
- H(+) + an apo glycine-cleavage complex H protein + lipoate + ATP ⇌ diphosphate(3-) + AMP + a [glycine-cleavage complex H protein] N6-lipoyl-L-lysine in the intracellular. MNXR24114_i (EC 2.7.7.63), encoded by MetaCyc_GJU4_299_MONOMER or MetaCyc_GJU4_530_MONOMER.
- AMP + a [glycine-cleavage complex H protein] N6-lipoyl-L-lysine ⇌ an apo glycine-cleavage complex H protein + lipoyl-AMP(1-) in the intracellular. MNXR62758_i (EC 2.7.7.63), encoded by MetaCyc_GJU4_299_MONOMER or MetaCyc_GJU4_530_MONOMER.
- AMP + a [lipoyl-carrier protein] N6-lipoyl-L-lysine ⇌ lipoyl-AMP(1-) + lipoylprotein in the intracellular. MNXR63595_i (EC 2.7.7.63), encoded by MetaCyc_GJU4_299_MONOMER or MetaCyc_GJU4_530_MONOMER.
- H2O + a [lipoyl-carrier protein] N6-lipoyl-L-lysine ⇌ lipoate + lipoylprotein in the intracellular. MNXR62751_i (EC 3.5.1.-), no gene assigned.
- a [lipoyl-carrier protein] N6-lipoyl-L-lysine + glycine cleavage system lipoyl carrier ⇌ a [glycine-cleavage complex H protein] N6-lipoyl-L-lysine + lipoylprotein in the intracellular. MNXR62752_i (EC 2.3.1.200), no gene assigned.
- diphosphate(3-) + a carboxy-adenylated-[ThiS sulfur-carrier protein] ⇌ a ThiS sulfur-carrier protein + ATP in the intracellular. MNXR24017_i (EC 2.7.7.73), no gene assigned.
- 2-iminoacetate + 1-deoxy-D-xylulose 5-phosphate(2-) + a thiocarboxy-adenylated-[ThiS-Protein] ⇌ a ThiS sulfur-carrier protein + 2 H2O + (R,Z)- 2-(2-carboxy-4-methylthiazol-5(2H)-ylidene)ethyl phosphate in the intracellular. MNXR24802_i (EC 2.8.1.10), no gene assigned.
- a biotinylated [BCCP monomer] + diphosphate(3-) + AMP ⇌ a [biotin-carboxyl-carrier protein monomer] + ATP + biotin in the intracellular. MNXR20176_i (EC 6.3.4.15), no gene assigned.
- CO(2) + a 3-oxo-dodecanoyl-[acp] + holo-[acyl-carrier protein] ⇌ a decanoyl-[acp] + a malonyl-[acp] in the intracellular. MNXR37883_i (EC 2.3.1.41), no gene assigned.
- H(+) + NADPH + a trans-Δ2-decenoyl-[acp] ⇌ NADP(+) + a decanoyl-[acp] in the intracellular. MNXR23872_i (EC 1.3.1.39), no gene assigned.
- H(+) + NADH(2-) + a trans-Δ2-decenoyl-[acp] ⇌ a decanoyl-[acp] + NAD(+) in the intracellular. MNXR23951_i (EC 1.3.1.9), no gene assigned.
- H(+) + NADH(2-) + a trans tetradec-2-enoyl-[acp] ⇌ a myristoyl-[acp] + NAD(+) in the intracellular. MNXR23953_i (EC 1.3.1.9), no gene assigned.
- H(+) + NADH(2-) + a trans dodec-2-enoyl-[acp] ⇌ a dodecanoyl-[acp] + NAD(+) in the intracellular. MNXR23952_i (EC 1.3.1.9), no gene assigned.
- H(+) + NADH(2-) + a trans oct-2-enoyl-[acp] ⇌ an octanoyl-[acp] + NAD(+) in the intracellular. MNXR23950_i (EC 1.3.1.9), no gene assigned.
- H(+) + NADPH + a trans oct-2-enoyl-[acp] ⇌ NADP(+) + an octanoyl-[acp] in the intracellular. MNXR23869_i (EC 1.3.1.39), no gene assigned.
- CO(2) + a 3-oxo-decanoyl-[acp] + holo-[acyl-carrier protein] ⇌ an octanoyl-[acp] + a malonyl-[acp] in the intracellular. MNXR37882_i (EC 2.3.1.41), no gene assigned.
- CO(2) + a 3-oxo-octanoyl-[acp] + holo-[acyl-carrier protein] ⇌ a malonyl-[acp] + a hexanoyl-[acp] in the intracellular. MNXR37881_i (EC 2.3.1.41), no gene assigned.
- H(+) + NADH(2-) + a trans hex-2-enoyl-[acp] ⇌ a hexanoyl-[acp] + NAD(+) in the intracellular. MNXR23949_i (EC 1.3.1.9), no gene assigned.
- H(+) + NADH(2-) + a [2-oxoglutarate dehydrogenase E2 protein] N6-lipoyl-L-lysine ⇌ a [2-oxoglutarate dehydrogenase E2 protein] N6-dihydrolipoyl-L-lysine + NAD(+) in the intracellular. MNXR22917_i (EC 1.8.1.4), encoded by MetaCyc_GJU4_57_MONOMER or MetaCyc_GJU4_588_MONOMER.
- H(+) + NADH(2-) + an [apo BCAA dehydrogenase E2 protein] N6-lipoyl-L-lysine ⇌ an [apo BCAA dehydrogenase E2 protein] N6-dihydrolipoyl-L-lysine + NAD(+) in the intracellular. MNXR22918_i (EC 1.8.1.4), encoded by MetaCyc_GJU4_360_MONOMER or MetaCyc_GJU4_588_MONOMER.
- H(+) + NADH(2-) + a [lipoyl-carrier protein] N6-lipoyl-L-lysine ⇌ a [lipoyl-carrier protein] N6-dihydrolipoyl-L-lysine + NAD(+) in the intracellular. MNXR61473_i (EC 1.8.1.4), encoded by MetaCyc_GJU4_588_MONOMER.
- CoA + 3-methyl-2-oxobutanoate + NAD(+) ⇌ NADH(2-) + CO(2) + isobutyryl-CoA in the intracellular. 3-methyl-2-oxobutanoate:NAD+ oxidoreductase (CoA-mehtylpropanoylating) (EC 1.2.1.25), encoded by MetaCyc_GJU4_360_MONOMER.
- NADH(2-) + H2O ⇌ (6R)-6beta-hydroxy-1,4,5,6-tetrahydronicotinamide adenine dinucleotide in the intracellular. MNXR22349_i, no gene assigned.
- NADH(2-) + H2O ⇌ (6S)-6beta-hydroxy-1,4,5,6-tetrahydronicotinamide adenine dinucleotide in the intracellular. MNXR22348_i, no gene assigned.
- H(+) + NADPH + a 3-oxoacyl-[acp] ⇌ NADP(+) + a (3R)-3-hydroxyacyl-[acyl-carrier protein] in the intracellular. MNXR19616_i (EC 1.1.1.100), encoded by MetaCyc_GJU4_251_MONOMER or MetaCyc_GJU4_863_MONOMER.
- H2O + a trans-2-enoyl-[acyl-carrier protein] ⇌ a (3R)-3-hydroxyacyl-[acyl-carrier protein] in the intracellular. MNXR19611_i (EC 4.2.1.59), encoded by MetaCyc_GJU4_863_MONOMER.
- a stearoyl-[acp] + NADP(+) ⇌ a trans-octadec-2-enoyl-[acp] + NADPH + H(+) in the intracellular. RXN3O-5293, no gene assigned.
- 4 H(+) + 2 H2O + 2 L-glutamine residue ⇌ 4 H(+) + 2 an ubiquinol + dioxygen in the intracellular. MNXR63906_i (EC 1.10.3.-), encoded by MetaCyc_GJU4_14_MONOMER or MetaCyc_GJU4_15_MONOMER.
- 5 H(+) + 2 H2O + 2 L-glutamine residue ⇌ 5 H(+) + 2 an ubiquinol + dioxygen in the intracellular. MNXR62587_i (EC 1.10.3.10, 1.10.3.11), encoded by MetaCyc_GJU4_14_MONOMER or MetaCyc_GJU4_15_MONOMER.
- succinate(2-) + L-glutamine residue ⇌ an ubiquinol + fumarate(2-) in the intracellular. MNXR64189_i (EC 1.3.5.1), encoded by MetaCyc_GJU4_622_MONOMER.
- succinate(2-) + a menaquinone ⇌ a menaquinol + fumarate(2-) in the intracellular. MNXR52112_i (EC 1.3.5.4), encoded by MetaCyc_GJU4_622_MONOMER.
- protoporphyrinogen(2-) + 3 a menaquinone ⇌ 3 a menaquinol + Protoporphyrin in the intracellular. MNXR63934_i (EC 1.3.5.3), no gene assigned.
- H(+) + CoA + itaconate(2-) + GTP ⇌ itaconyl-CoA(5-) + GDP(2-) + phosphate in the intracellular. Itaconate:CoA ligase (GDP-forming) (EC 6.2.1.4), encoded by MetaCyc_GJU4_874_MONOMER or MetaCyc_GJU4_875_MONOMER.
- H2O + dGDP + an oxidized NrdH glutaredoxin-like protein ⇌ GDP(2-) + a reduced NrdH glutaredoxin-like protein in the intracellular. MNXR63988_i (EC 1.17.4.-), no gene assigned.
- H2O + dADP + an oxidized NrdH glutaredoxin-like protein ⇌ ADP + a reduced NrdH glutaredoxin-like protein in the intracellular. MNXR63987_i (EC 1.17.4.-), no gene assigned.
- H(+) + NH4(+) ⇌ NH4(+) in the intracellular. MNXR24226_i, no gene assigned.
- H(+) + 2-iminoacetate + H2O ⇌ NH4(+) + glyoxylate in the intracellular. MNXR62931_i (EC 1.4.3.19), no gene assigned.
- 4 H(+) + H2O + 4 porphobilinogen(1-) ⇌ 4 H(+) + 4 NH4(+) + hydroxymethylbilane in the intracellular. MNXR37222_i (EC 2.5.1.61), encoded by MetaCyc_GJU4_313_MONOMER.
- pyruvate + 3'-phospho-L-histidine ⇌ a [protein]-L-histidine + phosphoenolpyruvate in the intracellular. MNXR61613_i (EC 2.7.3.9), encoded by MetaCyc_GJU4_355_MONOMER.